A KEGG organism pathway
Organism: Mycobacterium adipatum (Prokaryotes > Bacteria > Actinomycetota > Mycobacterium)
Genes are placed on KEGG's reference pathway by orthology. The organism may not use every step.
Only part of this genome's gene assignments is listed here.

Reaction sequence 1 (genes listed for only part of it)
(1) trans-Cinnamate => cis-3-(3-Carboxyethenyl)-3,5-cyclohexadiene-1,2-diol. trans-Cinnamate + Oxygen + NADH + H+ <=> cis-3-(3-Carboxyethenyl)-3,5-cyclohexadiene-1,2-diol + NAD+ (R06783, EC 1.14.12.19). Catalysed by 3-phenylpropionate/trans-cinnamate dioxygenase ferredoxin reductase component: A7U43_05820, A7U43_15310, A7U43_25140.
(2) cis-3-(3-Carboxyethenyl)-3,5-cyclohexadiene-1,2-diol => trans-2,3-Dihydroxycinnamate. Reaction R06785.
(3) From the substrate of step 1: trans-Cinnamate => trans-3-Hydroxycinnamate. Reaction R06781.
(4) trans-3-Hydroxycinnamate => trans-2,3-Dihydroxycinnamate. trans-3-Hydroxycinnamate + Oxygen + NADH + H+ <=> trans-2,3-Dihydroxycinnamate + H2O + NAD+ (R06787, EC 1.14.13.127). Catalysed by 3-(3-hydroxy-phenyl)propionate hydroxylase: A7U43_08585, A7U43_11110.
(5) trans-2,3-Dihydroxycinnamate => 2-Hydroxy-6-ketononatrienedioate. trans-2,3-Dihydroxycinnamate + Oxygen <=> 2-Hydroxy-6-ketononatrienedioate (R06788, EC 1.13.11.16). Catalysed by 2,3-dihydroxyphenylpropionate 1,2-dioxygenase: mhpB (A7U43_11115).
(6) 2-Hydroxy-6-ketononatrienedioate => 2-Hydroxy-2,4-pentadienoate. 2-Hydroxy-6-ketononatrienedioate + H2O <=> 2-Hydroxy-2,4-pentadienoate + Fumarate (R06789, EC 3.7.1.14). Catalysed by 2-hydroxy-6-oxonona-2,4-dienedioate hydrolase: A7U43_11105.
(7) 2-Hydroxy-2,4-pentadienoate => 4-Hydroxy-2-oxopentanoate. 2-Hydroxy-2,4-pentadienoate + H2O <=> 4-Hydroxy-2-oxopentanoate (R02601, EC 4.2.1.80). Catalysed by 2-keto-4-pentenoate hydratase: A7U43_06945, A7U43_08575.
(8) 4-Hydroxy-2-oxopentanoate => Acetaldehyde. Acetaldehyde + Pyruvate <=> 4-Hydroxy-2-oxopentanoate (R00750, EC 4.1.3.39). Catalysed by 4-hydroxy 2-oxovalerate aldolase: A7U43_06955, A7U43_08565.
(9) Acetaldehyde => Acetyl-CoA. Acetaldehyde + CoA + NAD+ <=> Acetyl-CoA + NADH + H+ (R00228, EC 1.2.1.10). Catalysed by acetaldehyde dehydrogenase: A7U43_06950, A7U43_08570.

Further reactions
- 4-Methylbenzyl alcohol => p-Tolualdehyde. 4-Methylbenzyl alcohol + NAD+ <=> p-Tolualdehyde + NADH + H+ (R05282, EC 1.1.1.90). Catalysed by aryl-alcohol dehydrogenase: A7U43_22370.
- 2-Methylbenzyl alcohol => 2-Methylbenzaldehyde. 2-Methylbenzyl alcohol + NAD+ <=> 2-Methylbenzaldehyde + NADH + H+ (R05348, EC 1.1.1.90). Catalysed by aryl-alcohol dehydrogenase: A7U43_22370.
- 3-Methylbenzyl alcohol => 3-Methylbenzaldehyde. 3-Methylbenzyl alcohol + NAD+ <=> 3-Methylbenzaldehyde + NADH + H+ (R05347, EC 1.1.1.90). Catalysed by aryl-alcohol dehydrogenase: A7U43_22370.
- 2-Oxo-2,3-dihydrofuran-5-acetate => 3-Oxoadipate. 2-Oxo-2,3-dihydrofuran-5-acetate + H2O <=> 3-Oxoadipate (R02991, EC 3.1.1.24). Catalysed by 3-oxoadipate enol-lactonase: A7U43_27185; 3-oxoadipate enol-lactonase / 4-carboxymuconolactone decarboxylase: A7U43_01855, A7U43_27820.
- Benzyl alcohol => Benzaldehyde. Benzyl alcohol + NAD+ <=> Benzaldehyde + NADH + H+ (R01763, EC 1.1.1.90). Catalysed by aryl-alcohol dehydrogenase: A7U43_22370.
- Phthalate => Phthalate 3,4-cis-dihydrodiol. Phthalate + Oxygen + NADH + H+ <=> Phthalate 3,4-cis-dihydrodiol + NAD+ (R09227, EC 1.14.12.-). Catalysed by phthalate 3,4-dioxygenase ferredoxin reductase component: A7U43_01750.
- Succinate + 2-Hydroxy-2,4-pentadienoate => 2-Hydroxy-6-oxonona-2,4-diene-1,9-dioate. 2-Hydroxy-2,4-pentadienoate + Succinate <=> 2-Hydroxy-6-oxonona-2,4-diene-1,9-dioate + H2O (R02603, EC 3.7.1.14). Catalysed by 2-hydroxy-6-oxonona-2,4-dienedioate hydrolase: A7U43_11105.
- 3,4-Dihydroxybenzoate => 3-Carboxy-cis,cis-muconate. 3,4-Dihydroxybenzoate + Oxygen <=> 3-Carboxy-cis,cis-muconate (R01631, EC 1.13.11.3). Catalysed by protocatechuate 3,4-dioxygenase, alpha subunit: A7U43_01865, A7U43_27830; protocatechuate 3,4-dioxygenase, beta subunit: A7U43_01870, A7U43_27835.
- 3-Carboxy-cis,cis-muconate => 2-Carboxy-2,5-dihydro-5-oxofuran-2-acetate. 2-Carboxy-2,5-dihydro-5-oxofuran-2-acetate <=> 3-Carboxy-cis,cis-muconate (R03307, EC 5.5.1.2). Catalysed by 3-carboxy-cis,cis-muconate cycloisomerase: A7U43_01860, A7U43_27825.
- 2-Carboxy-2,5-dihydro-5-oxofuran-2-acetate => 2-Oxo-2,3-dihydrofuran-5-acetate. 2-Carboxy-2,5-dihydro-5-oxofuran-2-acetate <=> 2-Oxo-2,3-dihydrofuran-5-acetate + CO2 (R03470, EC 4.1.1.44). Catalysed by 4-carboxymuconolactone decarboxylase: A7U43_00720, A7U43_07400, A7U43_14905; 3-oxoadipate enol-lactonase / 4-carboxymuconolactone decarboxylase: A7U43_01855, A7U43_27820.
- Cyclohexanone => epsilon-Caprolactone. Cyclohexanone + Oxygen + NADPH + H+ <=> epsilon-Caprolactone + NADP+ + H2O (R02231, EC 1.14.13.22). Catalysed by cyclohexanone monooxygenase: A7U43_23385.
- epsilon-Caprolactone => 6-Hydroxyhexanoic acid. epsilon-Caprolactone + H2O <=> 6-Hydroxyhexanoic acid (R03751, EC 3.1.1.83). Catalysed by epsilon-lactone hydrolase: A7U43_05755, A7U43_24395.
- 3,4-Dihydroxy-9,10-secoandrosta-1,3,5(10)-triene-9,17-dione => 3-Hydroxy-5,9,17-trioxo-4,5:9,10-disecoandrosta-1(10),2-dien-4-oate. 3,4-Dihydroxy-9,10-secoandrosta-1,3,5(10)-triene-9,17-dione + Oxygen <=> 3-Hydroxy-5,9,17-trioxo-4,5:9,10-disecoandrosta-1(10),2-dien-4-oate (R04597, EC 1.13.11.25). Catalysed by 3,4-dihydroxy-9,10-secoandrosta-1,3,5(10)-triene-9,17-dione 4,5-dioxygenase: A7U43_06665.
- 3-Hydroxy-5,9,17-trioxo-4,5:9,10-disecoandrosta-1(10),2-dien-4-oate => 3-[(3aS,4S,7aS)-7a-Methyl-1,5-dioxo-octahydro-1H-inden-4-yl]propanoate. 3-Hydroxy-5,9,17-trioxo-4,5:9,10-disecoandrosta-1(10),2-dien-4-oate + H2O <=> 3-[(3aS,4S,7aS)-7a-Methyl-1,5-dioxo-octahydro-1H-inden-4-yl]propanoate + (2Z,4Z)-2-Hydroxyhexa-2,4-dienoate (R09883, EC 3.7.1.17). Catalysed by 4,5:9,10-diseco-3-hydroxy-5,9,17-trioxoandrosta-1(10),2-diene-4-oate hydrolase: A7U43_06660, A7U43_08590.
- (4R,7R)-4-Isopropenyl-7-methyl-2-oxo-oxepanone => (3R)-6-Hydroxy-3-isopropenyl-heptanoate. (4R,7R)-4-Isopropenyl-7-methyl-2-oxo-oxepanone + H2O <=> (3R)-6-Hydroxy-3-isopropenyl-heptanoate (R06390, EC 3.1.1.83). Catalysed by epsilon-lactone hydrolase: A7U43_05755, A7U43_24395.
- 3-(3-Hydroxyphenyl)propanoic acid => 3-(2,3-Dihydroxyphenyl)propanoate. 3-(3-Hydroxyphenyl)propanoic acid + Oxygen + NADH + H+ <=> 3-(2,3-Dihydroxyphenyl)propanoate + H2O + NAD+ (R06786, EC 1.14.13.127). Catalysed by 3-(3-hydroxy-phenyl)propionate hydroxylase: A7U43_08585, A7U43_11110.
- 3-(2,3-Dihydroxyphenyl)propanoate => 2-Hydroxy-6-oxonona-2,4-diene-1,9-dioate. 3-(2,3-Dihydroxyphenyl)propanoate + Oxygen <=> 2-Hydroxy-6-oxonona-2,4-diene-1,9-dioate (R04376, EC 1.13.11.16). Catalysed by 2,3-dihydroxyphenylpropionate 1,2-dioxygenase: mhpB.
- Phenylpropanoate => cis-3-(Carboxy-ethyl)-3,5-cyclo-hexadiene-1,2-diol. Phenylpropanoate + Oxygen + NADH + H+ <=> cis-3-(Carboxy-ethyl)-3,5-cyclo-hexadiene-1,2-diol + NAD+ (R06782, EC 1.14.12.19). Catalysed by 3-phenylpropionate/trans-cinnamate dioxygenase ferredoxin reductase component: A7U43_05820, A7U43_15310, A7U43_25140.
- 1-Hydroxymethylnaphthalene => 1-Naphthaldehyde. 1-Hydroxymethylnaphthalene + NAD+ <=> 1-Naphthaldehyde + NADH + H+ (R06917, EC 1.1.1.1). Catalysed by S-(hydroxymethyl)glutathione dehydrogenase / alcohol dehydrogenase: A7U43_01440, A7U43_07350; alcohol dehydrogenase, propanol-preferring: A7U43_10390.
- (2-Naphthyl)methanol => 2-Naphthaldehyde. (2-Naphthyl)methanol + NAD+ <=> 2-Naphthaldehyde + NADH + H+ (R06927, EC 1.1.1.1). Catalysed by S-(hydroxymethyl)glutathione dehydrogenase / alcohol dehydrogenase: A7U43_01440, A7U43_07350; alcohol dehydrogenase, propanol-preferring: A7U43_10390.

This pathway is Degradation of aromatic compounds - Mycobacterium adipatum.
KEGG pathway madi01220
Class: Pathway map

Microorganisms are known to be capable of degrading diverse chemical substances including man-made chemicals in the environment that are mostly aromatic compounds. This diagram illustrates combination patterns of reaction modules for biodegradation of aromatic compounds, consisting of three main types of ring dihydroxylation modules, followed by meta- or ortho-cleavage modules, together with an optional preprocessing module for converting methyl group to carboxyl group on the aromatic ring.

Modules complete in this genome
- Trans-cinnamate degradation, trans-cinnamate => acetyl-CoA (M00545)
